B_producta (DriesClose/Validation-PaRMMoSaHN): phosphate acquisition
Organism: an organism or community that the file does not name
5 reactions and 1 gene.

1. NADP+ 2'-phosphohydrolase, EC 3.1.3.2
   H2O + NADP → Phosphate + NAD  (cytosol)
   Genes: OCPOBL_09905

2. Riboflavin-5-phosphate phosphohydrolase (acid optimum), EC 3.1.3.2
   H2O + FMN → Phosphate + Riboflavin  (cytosol)
   Genes: OCPOBL_09905

3. Glycerone phosphate phosphohydrolase (alkaline optimum), EC 3.1.3.2
   H2O + Glycerone-phosphate → Phosphate + Glycerone  (cytosol)
   Genes: OCPOBL_09905

4. thiamin monophosphate phosphohydrolase, EC 3.1.3.2
   H2O + Thiamine phosphate → Phosphate + Thiamin  (cytosol)
   Genes: OCPOBL_09905

5. 4-Nitrophenyl phosphate phosphohydrolase, EC 3.1.3.2
   H2O + 4-Nitrophenyl phosphate → Phosphate + PNP  (cytosol)
   Genes: OCPOBL_09905